Pentose and glucuronate interconversions - Cutibacterium acnes 6609
KEGG pathway pcn00040
Organism: Cutibacterium acnes 6609 (Prokaryotes > Bacteria > Actinomycetota > Cutibacterium)
Projected from a reference pathway through KEGG orthologs, so not all of it need apply to this organism.
Class: Metabolism > Carbohydrate metabolism

Glucuronate degradation, glucuronate => pyruvate + glyceraldehyde-3P (module M00061, complete in this genome)
Step 1: D-Glucuronate <=> D-Fructuronate (R01482, EC 5.3.1.12). Catalysed by glucuronate isomerase: TIB1ST10_11860.
Step 2: D-Fructuronate <=> D-Mannonate. D-Mannonate + NAD+ <=> D-Fructuronate + NADH + H+ (R02454, EC 1.1.1.57). Catalysed by fructuronate reductase: TIB1ST10_11855.
Step 3: D-Mannonate <=> 2-Dehydro-3-deoxy-D-gluconate. D-Mannonate <=> 2-Dehydro-3-deoxy-D-gluconate + H2O (R05606, EC 4.2.1.8). Catalysed by mannonate dehydratase: TIB1ST10_11850.
Step 4: 2-Dehydro-3-deoxy-D-gluconate <=> 2-Dehydro-3-deoxy-6-phospho-D-gluconate. ATP + 2-Dehydro-3-deoxy-D-gluconate <=> ADP + 2-Dehydro-3-deoxy-6-phospho-D-gluconate (R01541, EC 2.7.1.45). Catalysed by 2-dehydro-3-deoxygluconokinase: TIB1ST10_01895, TIB1ST10_04565.
Step 5: 2-Dehydro-3-deoxy-6-phospho-D-gluconate <=> Pyruvate + D-Glyceraldehyde 3-phosphate. 2-Dehydro-3-deoxy-6-phospho-D-gluconate <=> D-Glyceraldehyde 3-phosphate + Pyruvate (R05605, EC 4.1.2.14). Catalysed by 2-dehydro-3-deoxyphosphogluconate aldolase / (4S)-4-hydroxy-2-oxoglutarate aldolase: TIB1ST10_01900, TIB1ST10_10850.

Further reactions
  UDP-glucose <=> UDP-glucuronate. UDP-glucose + H2O + 2 NAD+ <=> UDP-glucuronate + 2 NADH + 2 H+ (R00286, EC 1.1.1.22). Catalysed by UDPglucose 6-dehydrogenase: TIB1ST10_03060.
  beta-D-Glucuronoside => D-Glucuronate. H2O + beta-D-Glucuronoside <=> D-Glucuronate + Alcohol (R01478, EC 3.2.1.31). Catalysed by beta-glucuronidase: TIB1ST10_11880.
  Xylitol <=> D-Xylulose. Xylitol + NAD+ <=> D-Xylulose + NADH + H+ (R01896, EC 1.1.1.14). Catalysed by L-iditol 2-dehydrogenase: TIB1ST10_03215, TIB1ST10_04735.
  D-Glucose 1-phosphate => UDP-glucose. UTP + D-Glucose 1-phosphate <=> Diphosphate + UDP-glucose (R00289, EC 2.7.7.9). Catalysed by UTP--glucose-1-phosphate uridylyltransferase: TIB1ST10_02510.
  D-Galacturonate <=> D-Tagaturonate (R01983, EC 5.3.1.12). Catalysed by glucuronate isomerase: TIB1ST10_11860.
  3-Dehydro-L-gulonate 6-phosphate => L-Xylulose 5-phosphate. 3-Dehydro-L-gulonate 6-phosphate + H+ <=> L-Xylulose 5-phosphate + CO2 (R07125, EC 4.1.1.85). Catalysed by 3-dehydro-L-gulonate-6-phosphate decarboxylase: ulaD (TIB1ST10_04550).
  D-Ribulose 5-phosphate <=> D-Xylulose 5-phosphate (R01529, EC 5.1.3.1). Catalysed by ribulose-phosphate 3-epimerase: TIB1ST10_06155.
  D-Arabinose <=> D-Ribulose (R01577, EC 5.3.1.3). Catalysed by L-fucose/D-arabinose isomerase: TIB1ST10_03155.
  D-Ribulose <=> D-Ribulose 5-phosphate. ATP + D-Ribulose <=> ADP + D-Ribulose 5-phosphate (R01526, EC 2.7.1.16). Catalysed by L-ribulokinase: TIB1ST10_11810.
  L-Ribulose <=> L-Ribulose 5-phosphate. ATP + L-Ribulose <=> ADP + L-Ribulose 5-phosphate (R02439, EC 2.7.1.16). Catalysed by L-ribulokinase: TIB1ST10_11810.
  L-Ribulose 5-phosphate <=> L-Xylulose 5-phosphate (R03244, EC 5.1.3.22). Catalysed by L-ribulose-5-phosphate 3-epimerase: TIB1ST10_04555.
  L-Ribulose 5-phosphate <=> D-Xylulose 5-phosphate (R05850, EC 5.1.3.4). Catalysed by L-ribulose-5-phosphate 4-epimerase: TIB1ST10_04560, TIB1ST10_11840.

Modules complete in this genome
  Glucuronate degradation, glucuronate => pyruvate + glyceraldehyde-3P (M00061)
